Transport, extracellular in an organism or community that the file does not name
Subsystem of SRR9220375.asm1 (Gibbons-Lab/2021_microbiome_course_data), a genome-scale metabolic model of an organism or community that the file does not name. It holds 68 reactions and 95 genes.
The model file names no subsystems; reactions are grouped by the subsystem or pathway that their identifiers have in BiGG, VMH, KEGG or MetaCyc, so a group may be only a fragment of its pathway.

reaction | equation | compartment | EC | gene rule | PMID
4 aminobutyrate reversible transport in via proton symport | 4-Aminobutanoate [extracellular space] + H+ [extracellular space] → 4-Aminobutanoate [cytosol] + H+ [cytosol] | several | - | k141_695_314 | -
Acetaldehyde reversible transport | Acetaldehyde [extracellular space] ⇌ Acetaldehyde [cytosol] | several | - | none (spontaneous) | -
N-acetyl-D-mannosamine transport via PTS | N-Acetyl-D-mannosamine [extracellular space] + Phosphoenolpyruvate [cytosol] → N-Acetyl-D-mannosamine 6-phosphate [cytosol] + Pyruvate [cytosol] | several | - | k141_1334_35 or k141_550_169 | -
Acetate transporter | Acetate [extracellular space] → Acetate [cytosol] | several | - | k141_1531_43 | -
2 oxoglutarate reversible transport via symport | 2-Oxoglutarate [extracellular space] + H+ [extracellular space] → 2-Oxoglutarate [cytosol] + H+ [cytosol] | several | - | k141_1592_173 or k141_550_317 or k141_972_76 | -
L alanine reversible transport via proton symport | L-Alanine [extracellular space] + H+ [extracellular space] → L-Alanine [cytosol] + H+ [cytosol] | several | - | k141_1073_40 or k141_770_78 or k141_991_2 | -
Alanine-Sodium symporter | L-Alanine [extracellular space] + Sodium [extracellular space] → L-Alanine [cytosol] + Sodium [cytosol] | several | - | k141_1073_40 or k141_356_5 or k141_717_1 or k141_845_4 or k141_86_2 or k141_991_2 | -
L arganine reversible transport via proton symport | L-Arginine [extracellular space] + H+ [extracellular space] → L-Arginine [cytosol] + H+ [cytosol] | several | - | k141_1206_67 or k141_770_78 or k141_86_2 | -
ARGtiDF | L-Arginine [extracellular space] ⇌ L-Arginine [cytosol] | several | - | k141_717_1 or k141_86_2 | -
L-asparagine transport in via sodium symport | L-Asparagine [extracellular space] + Sodium [extracellular space] → L-Asparagine [cytosol] + Sodium [cytosol] | several | - | k141_845_4 | -
Benzoate transport (diffusion) | Benzoate [extracellular space] ⇌ Benzoate [cytosol] | several | - | none (spontaneous) | -
CAATPS | ATP [cytosol] + 2 Calcium [cytosol] + H2O [cytosol] → ADP [cytosol] + 2 Calcium [extracellular space] + H+ [extracellular space] + Phosphate [cytosol] | several | - | k141_285_1 | -
Choline transport via proton symport | Choline [extracellular space] + H+ [extracellular space] → Choline [cytosol] + H+ [cytosol] | several | - | k141_1320_171 or k141_1334_53 or k141_1531_74 | -
CO2 transporter via diffusion | CO2 [extracellular space] ⇌ CO2 [cytosol] | several | - | k141_1592_68 (can also be spontaneous) | -
L cysteine reversible transport via proton symport | L-Cysteine [extracellular space] + H+ [extracellular space] → L-Cysteine [cytosol] + H+ [cytosol] | several | - | k141_1206_232 | -
Cytidine transport in via sodium symport | Cytidine [extracellular space] + Sodium [extracellular space] → Cytidine [cytosol] + Sodium [cytosol] | several | - | k141_266_2 or k141_550_152 or k141_770_71 | -
Deoxyadenosine transport in via proton symport | Deoxyadenosine [extracellular space] + H+ [extracellular space] → Deoxyadenosine [cytosol] + H+ [cytosol] | several | - | k141_550_152 or k141_770_71 | -
Deoxycytidine transport in via proton symport | Deoxycytidine [extracellular space] + H+ [extracellular space] → Deoxycytidine [cytosol] + H+ [cytosol] | several | - | k141_550_152 or k141_770_71 | -
Deoxyguanosine transport in via proton symport | Deoxyguanosine [extracellular space] + H+ [extracellular space] → Deoxyguanosine [cytosol] + H+ [cytosol] | several | - | k141_550_152 | -
Deoxyinosine transport in via proton symport | Deoxyinosine [extracellular space] + H+ [extracellular space] → Deoxyinosine [cytosol] + H+ [cytosol] | several | - | k141_550_152 | -
Deoxyribose transport via ABC system | ATP [cytosol] + Deoxyribose [extracellular space] + H2O [cytosol] → ADP [cytosol] + Deoxyribose [cytosol] + H+ [cytosol] + Phosphate [cytosol] | several | - | k141_203_216 or (k141_203_216 and k141_203_217 and k141_203_218 and k141_203_219) | -
Deoxyuridine transport in via proton symport | Deoxyuridine [extracellular space] + H+ [extracellular space] → Deoxyuridine [cytosol] + H+ [cytosol] | several | - | k141_550_152 or k141_770_71 | -
D lactate transport via proton symport | H+ [extracellular space] + D-Lactate [extracellular space] → H+ [cytosol] + D-Lactate [cytosol] | several | - | k141_648_35 | -
Ethanolamine transport via diffusion  extracellular | Ethanolamine [extracellular space] ⇌ Ethanolamine [cytosol] | several | - | k141_550_193 | -
Iron  II  transport | Fe2+ [extracellular space] → Fe2+ [cytosol] | several | - | k141_1481_9 or k141_1693_7 or k141_280_4 or k141_458_2 or k141_685_59 or k141_903_2 | -
Formate transport via diffusion | Formate [cytosol] → Formate [extracellular space] | several | - | k141_1592_35 | -
Fructose transport via PEP:Pyr PTS (f6p generating) | D-Fructose [extracellular space] + Phosphoenolpyruvate [cytosol] → D-Fructose 6-phosphate [cytosol] + Pyruvate [cytosol] | several | - | k141_1334_42 or k141_770_67 or (k141_1206_317 and k141_972_139) or (k141_685_95 and k141_685_96) or (k141_770_67 and k141_972_141) or (k141_1206_317 and k141_925_129 and k141_972_138) or (k141_1206_317 and k141_925_130 and k141_972_139) or (k141_1206_315 and k141_1206_317 and k141_925_130 and k141_972_139) | -
Fumarate transport via proton symport (2 H) | Fumarate [extracellular space] + 2 H+ [extracellular space] → Fumarate [cytosol] + 2 H+ [cytosol] | several | - | k141_105_12 | -
D-glucose transport in via proton symport | D-Glucose [extracellular space] + H+ [extracellular space] → D-Glucose [cytosol] + H+ [cytosol] | several | - | k141_203_151 or k141_695_176 | -
L glutamine reversible transport via proton symport | L-Glutamine [extracellular space] + H+ [extracellular space] → L-Glutamine [cytosol] + H+ [cytosol] | several | - | k141_770_78 | -
Glyceraldehyde facilitated diffusion | D-Glyceraldehyde [extracellular space] ⇌ D-Glyceraldehyde [cytosol] | several | - | k141_1592_68 or k141_826_4 | -
Glycolate transport via proton symport, reversible | Glycolate [extracellular space] + H+ [extracellular space] → Glycolate [cytosol] + H+ [cytosol] | several | - | k141_203_66 or k141_648_35 | -
Glycerol transport via channel | Glycerol [cytosol] ⇌ Glycerol [extracellular space] | several | - | k141_1592_68 or k141_685_72 or k141_826_4 | -
Glycine reversible transport via proton symport | Glycine [extracellular space] + H+ [extracellular space] → Glycine [cytosol] + H+ [cytosol] | several | - | k141_1073_40 or k141_1374_30 or k141_770_78 or k141_991_2 | -
Glycine transport via sodium symport | Glycine [extracellular space] + Sodium [extracellular space] → Glycine [cytosol] + Sodium [cytosol] | several | - | k141_356_5 or k141_845_4 | -
Guanine transport | Guanine [extracellular space] ⇌ Guanine [cytosol] | several | - | k141_1320_31 | -
Guanine reversible transport via proton symport | Guanine [extracellular space] + H+ [extracellular space] → Guanine [cytosol] + H+ [cytosol] | several | - | k141_203_136 or k141_203_182 | -
H2O transport via diffusion | H2O [extracellular space] ⇌ H2O [cytosol] | several | - | k141_1592_68 or k141_203_151 or k141_685_72 (can also be spontaneous) | -
Hypoxanthine reversible transport via proton symport | H+ [extracellular space] + Hypoxanthine [extracellular space] → H+ [cytosol] + Hypoxanthine [cytosol] | several | - | k141_203_136 or k141_203_182 | -
Potassium reversible transport  via proton symport | H+ [extracellular space] + Potassium [extracellular space] → H+ [cytosol] + Potassium [cytosol] | several | - | k141_799_4 | -
L lysine reversible transport via proton symport | H+ [extracellular space] + L-Lysine [extracellular space] → H+ [cytosol] + L-Lysine [cytosol] | several | - | k141_770_78 | -
LYStiDF | L-Lysine [extracellular space] ⇌ L-Lysine [cytosol] | several | - | k141_717_1 or k141_770_78 or k141_86_2 | -
L lactate reversible transport via proton symport | H+ [extracellular space] + L-Lactate [extracellular space] → H+ [cytosol] + L-Lactate [cytosol] | several | - | k141_1206_25 or k141_203_66 or k141_648_35 | -
Maltotetraose transport via ABC system | ATP [cytosol] + H2O [cytosol] + Maltotetraose [extracellular space] → ADP [cytosol] + H+ [cytosol] + Maltotetraose [cytosol] + Phosphate [cytosol] | several | 3.6.3 | k141_925_115 and k141_925_116 and k141_925_117 | -
Maltose transport in via proton symport | H+ [extracellular space] + Maltose [extracellular space] → H+ [cytosol] + Maltose [cytosol] | several | - | k141_1531_79 | -
Malate transport via proton symport (2 H) | 2 H+ [extracellular space] + L-Malate [extracellular space] → 2 H+ [cytosol] + L-Malate [cytosol] | several | - | k141_105_12 | -
D mannose transport in via proton symport | H+ [extracellular space] + D-Mannose [extracellular space] → H+ [cytosol] + D-Mannose [cytosol] | several | - | k141_1531_79 or k141_695_27 | -
Sodium transport (uniport) | Sodium [extracellular space] → Sodium [cytosol] | several | - | k141_203_151 or k141_925_71 | -
Sodium proton antiporter  HNA is 11 | H+ [extracellular space] + Sodium [cytosol] → H+ [cytosol] + Sodium [extracellular space] | several | - | k141_1258_2 or k141_1531_52 or k141_1589_3 or k141_231_13 or k141_329_3 or k141_550_43 or k141_778_1 or k141_88_3 or k141_88_4 or k141_925_71 | -
Ammonia reversible transport | Ammonium [extracellular space] ⇌ Ammonium [cytosol] | several | - | k141_1320_53 or k141_685_72 | -
Nmntp | H+ [extracellular space] + NMN [extracellular space] → H+ [cytosol] + NMN [cytosol] | several | - | k141_1592_192 | -
Heme transport | Protoheme [extracellular space] ⇌ Protoheme [cytosol] | several | - | - | -
Phosphate reversible transport via symport | H+ [extracellular space] + Phosphate [extracellular space] → H+ [cytosol] + Phosphate [cytosol] | several | - | k141_1005_1 or k141_648_55 or k141_695_210 | -
Pantothenate reversible transport via proton symport | H+ [extracellular space] + (R)-Pantothenate [extracellular space] → H+ [cytosol] + (R)-Pantothenate [cytosol] | several | - | k141_925_67 | -
L proline reversible transport via proton symport | H+ [extracellular space] + L-Proline [extracellular space] → H+ [cytosol] + L-Proline [cytosol] | several | - | k141_105_7 or k141_1320_102 or k141_368_488 or k141_559_8 or k141_685_24 or k141_925_17 or k141_972_257 | -
Na+/Proline-L symporter | Sodium [extracellular space] + L-Proline [extracellular space] → Sodium [cytosol] + L-Proline [cytosol] | several | - | k141_368_488 | -
Pyruvate transport in via proton symport | H+ [extracellular space] + Pyruvate [extracellular space] → H+ [cytosol] + Pyruvate [cytosol] | several | - | k141_685_24 | -
Spermidine transport in via proton antiport | H+ [extracellular space] + Spermidine [cytosol] → H+ [cytosol] + Spermidine [extracellular space] | several | - | k141_368_62 | -
Succinate transport via proton symport | H+ [extracellular space] + Succinate [extracellular space] → H+ [cytosol] + Succinate [cytosol] | several | - | k141_105_12 or k141_1073_114 or k141_1592_173 | -
Thymidine transport in via sodium symport | Sodium [extracellular space] + Thymidine [extracellular space] → Sodium [cytosol] + Thymidine [cytosol] | several | - | k141_266_2 or k141_550_152 or k141_770_71 | -
Thymine reversible transport via facilated diffusion | Thymine [extracellular space] ⇌ Thymine [cytosol] | several | - | k141_1320_31 | -
Uracil transport via facilated diffusion | Uracil [extracellular space] ⇌ Uracil [cytosol] | several | - | k141_1320_31 or k141_550_228 | -
Urea transport via facilitate diffusion | Urea [extracellular space] ⇌ Urea [cytosol] | several | - | k141_1592_68 or k141_203_151 or k141_685_72 | -
Uridine transport in via proton symport | H+ [extracellular space] + Uridine [extracellular space] → H+ [cytosol] + Uridine [cytosol] | several | - | k141_550_152 or k141_770_71 | -
D xylose reversible transport | D-Xylose [extracellular space] ⇌ D-Xylose [cytosol] | several | - | k141_1668_4 or k141_31_1 or (k141_1206_315 and k141_1206_317 and k141_972_146) | -
Ornithine transport via diffusion | Ornithine [extracellular space] ⇌ Ornithine [cytosol] | several | - | k141_717_1 or k141_86_2 | -
Putrescine/ornithine antiporter | Ornithine [cytosol] + Putrescine [extracellular space] ⇌ Ornithine [extracellular space] + Putrescine [cytosol] | several | - | k141_1073_111 | -
Orntithine reversible transport in via proton symport | H+ [extracellular space] + Ornithine [extracellular space] → H+ [cytosol] + Ornithine [cytosol] | several | - | k141_770_78 | -

Genes: k141_695_314, k141_1334_35, k141_550_169, k141_1531_43, k141_1592_173, k141_550_317, k141_972_76, k141_1073_40, k141_770_78, k141_991_2, k141_356_5, k141_717_1, k141_845_4, k141_86_2, k141_1206_67, k141_285_1, k141_1320_171, k141_1334_53, k141_1531_74, k141_1592_68, k141_1206_232, k141_266_2, k141_550_152, k141_770_71, k141_203_216, k141_203_217, k141_203_218, k141_203_219, k141_648_35, k141_550_193, k141_1481_9, k141_1693_7, k141_280_4, k141_458_2, k141_685_59, k141_903_2, k141_1592_35, k141_1334_42, k141_770_67, k141_1206_317, k141_972_139, k141_685_95, k141_685_96, k141_972_141, k141_925_129, k141_972_138, k141_925_130, k141_1206_315, k141_105_12, k141_203_151, k141_695_176, k141_826_4, k141_203_66, k141_685_72, k141_1374_30, k141_1320_31, k141_203_136, k141_203_182, k141_799_4, k141_1206_25, k141_925_115, k141_925_116, k141_925_117, k141_1531_79, k141_695_27, k141_925_71, k141_1258_2, k141_1531_52, k141_1589_3, k141_231_13, k141_329_3, k141_550_43, k141_778_1, k141_88_3, k141_88_4, k141_1320_53, k141_1592_192, k141_1005_1, k141_648_55, k141_695_210, k141_925_67, k141_105_7, k141_1320_102, k141_368_488, k141_559_8, k141_685_24, k141_925_17, k141_972_257, k141_1073_111, k141_368_62, k141_1073_114, k141_550_228, k141_1668_4, k141_31_1, k141_972_146